Pathway: Selenocompound metabolism - Brucella melitensis M28
KEGG pathway bmz00450
Organism: Brucella melitensis M28 (Prokaryotes > Bacteria > Alphaproteobacteria > Brucella)
The steps and any description are KEGG's general ones. This genome's genes are matched to them by orthology.
Only part of this genome's gene assignments is listed here.
Class: Metabolism > Metabolism of other amino acids

## Reactions
Selenate => Adenylyl selenate. ATP + Selenate <=> Diphosphate + Adenylyl selenate (R04929, EC 2.7.7.4). Catalysed by bifunctional enzyme CysN/CysC: cysN (BM28_A0205); sulfate adenylyltransferase subunit 2: BM28_A0204.
Selenohomocysteine => L-Selenomethionine. Selenohomocysteine + 5-Methyltetrahydropteroyltri-L-glutamate <=> L-Selenomethionine + Tetrahydropteroyltri-L-glutamate (R09365, EC 2.1.1.13). Catalysed by 5-methyltetrahydrofolate--homocysteine methyltransferase: metH (BM28_A0201).
L-Selenomethionine => Selenomethionyl-tRNA(Met). ATP + L-Selenomethionine + tRNA(Met) <=> AMP + Diphosphate + Selenomethionyl-tRNA(Met) (R04773, EC 6.1.1.10). Catalysed by methionyl-tRNA synthetase: metG (BM28_A1005).
Selenite => Hydrogen selenide. Hydrogen selenide + 3 NADP+ + 3 H2O <=> Selenite + 3 NADPH + 5 H+ (R03596, EC 1.8.1.9). Catalysed by thioredoxin reductase (NADPH): trxB (BM28_A1506).
Methylselenic acid => Methaneselenol. 2 NADPH + 2 H+ + Methylselenic acid <=> 2 NADP+ + 2 H2O + Methaneselenol (R09372, EC 1.8.1.9). Catalysed by thioredoxin reductase (NADPH): trxB.
